flavin biosynthesis II (archaea) in Methanobrevibacter smithii ATCC 35061
Subsystem of Generated by homology with MetaCyc database (JunGeng/Microbiota-D3), a genome-scale metabolic model of Methanobrevibacter smithii ATCC 35061. It holds 7 reactions and 7 genes.

- D-ribulose 5-phosphate => 1-deoxy-L-glycero-tetrulose 4-phosphate + formate + H+ in the system. 3,4-dihydroxy-2-butanone-4-phosphate synthase;3,4-dihydroxy-2-butanone 4-phosphate synthase;3,4 dihydroxy-2-butanone-4-phosphate synthase (EC 4.1.99.12), encoded by ribB [WP_004032665.1].
- 5-amino-6-(D-ribitylamino)uracil + 1-deoxy-L-glycero-tetrulose 4-phosphate => 6,7-dimethyl-8-(1-D-ribityl)lumazine + H+ + phosphate + 2 H2O in the system. 6,7-dimethyl-8-ribityllumazine synthase (EC 2.5.1.78), encoded by ribH [WP_004032619.1].
- 2 6,7-dimethyl-8-(1-D-ribityl)lumazine + H+ => 5-amino-6-(D-ribitylamino)uracil + riboflavin in the system. riboflavine synthetase;riboflavin synthase;riboflaving synthase (EC 2.5.1.9), encoded by ribC [WP_004033615.1].
- GTP + 3 H2O => 2-amino-5-formylamino-6-(5-phospho-D-ribosylamino)pyrimidin-4(3H)-one + 2 H+ + 2 phosphate in the system. GTP cyclohydrolase (EC 3.5.4.29), encoded by MSM_RS04900 [WP_004032962.1].
- 2-amino-5-formylamino-6-(5-phospho-D-ribosylamino)pyrimidin-4(3H)-one + H2O => 2,5-diamino-6-(5-phospho-D-ribosylamino)pyrimidin-4(3H)-one + formate + H+ in the system. 2-amino-5-formylamino-6-ribosylaminopyrimidin-4(3H)-one 5'-monophosphate deformylase (EC 3.5.1.102), encoded by arfB [WP_004034909.1].
- 2,5-diamino-6-(5-phospho-D-ribosylamino)pyrimidin-4(3H)-one + NADH + H+ => 2,5-diamino-6-(5-phospho-D-ribitylamino)pyrimidin-4(3H)-one + NAD+ in the system. 2,5-diamino-6-(ribosylamino)-4-(3H)-pyrimidinone 5'-phosphate reductase;pyrimidine nucleotide reductase (EC 1.1.1.302), encoded by MSM_RS00310 [WP_004035055.1]. PMID 11889103.
- 5-amino-6-(5-phospho-D-ribitylamino)uracil + H2O => 5-amino-6-(D-ribitylamino)uracil + phosphate in the system. 5-amino-6-(5-phospho-D-ribitylamino)uracil phosphatase (EC 3.1.3.104), encoded by MSM_RS04765 [WP_011954195.1].